Exchange and demand reactions in Lactobacillus delbrueckii subsp. bulgaricus PB2003/044-T3-4
Subsystem of 784613.4 (emmamglass/ProbioticsAndWomensHealth), a genome-scale metabolic model of Lactobacillus delbrueckii subsp. bulgaricus PB2003/044-T3-4. It holds 51 reactions.

Boundary reactions, extracellular, both ways: L-Valine; 5-Hydroxyisourate; Nicotinamide; Fe2+; Mn2+; Deoxyadenosine; L-Methionine; Na+; Co2+; BIOT; Cl-; L-Glutamate; Deoxyuridine; Sulfate; Citrulline; Folate; Pyridoxol; Deoxyinosine; PAN; Thiamin; L-Cysteine; Trithionate; Ca2+; Nitrate; Mg; D-Ribose; L-Proline; K+; L-Tyrosine; L-Leucine; Phosphate; L-Histidine; Riboflavin; L-Phenylalanine; L-Tryptophan; H2O; H+; Nitrite; Ubiquinol-8; L-Alanine; L-Arginine; L-Asparagine; L-Aspartate; L-Glutamine; Glycine; L-Isoleucine; L-Lysine; L-Serine; L-Threonine; D-Glucose.

Boundary reactions, cytosol, leaves the system: Biomass.